AGORA2 Bacillus cereus SJ1: Arginine and proline metabolism
Organism: Bacillus cereus SJ1
32 reactions and 38 genes.

- 5-Deoxyadenosine + H2O -> 5-deoxyribose + Adenine in the cytosol. 5-deoxyadenosine nuclosidase, no gene assigned.
- N(2)-acetyl-L-ornithine + 2-Oxoglutarate <-> 2-acetamido-5-oxopentanoate + L-glutamate in the cytosol. acetylornithine transaminase (EC 2.6.1.11), encoded by 699184.4.4573_7.peg.
- ATP + L-glutamate -> ADP + L-Glutamate 5-phosphate in the cytosol. glutamate 5-kinase (EC 2.7.2.11), encoded by 699184.4.3741.peg.
- L-Glutamate 5-phosphate + H+ + NADPH <-> L-Glutamate 5-semialdehyde + NADP+ + phosphate in the cytosol. Glutamate-5-semialdehyde dehydrogenase, reversible (EC 1.2.1.41), encoded by 699184.4.3742.peg.
- N(2)-acetyl-L-ornithine + L-glutamate <-> N-acetyl-L-glutamate(2-) + Ornithine in the cytosol. ornithine transacetylase (EC 2.3.1.35), encoded by 699184.4.3485_17.peg.
- N-acetyl-L-glutamate(2-) + ATP -> N-acetyl-L-gamma-glutamyl phosphate(3-) + ADP in the cytosol. acetylglutamate kinase (EC 2.7.2.8), encoded by 699184.4.4570_19_1.peg or 699184.4.4571_19_1.peg or 699184.4.4572_19_1.peg.
- Ornithine -> Ammonium + L-proline in the cytosol. ornithine cyclodeaminase (EC 4.3.1.12), encoded by 699184.4.4857.peg.
- NADP+ + L-proline <-> 1-Pyrroline-5-carboxylate + 2 H+ + NADPH in the cytosol. L-ProlineNADP+ 5-oxidoreductase (EC 1.5.1.2), encoded by (BCSJ1_RS20980 or BCSJ1_RS19605 or BCSJ1_RS17130) or BCSJ1_RS15095.
- 2-Oxoglutarate + O2 + L-proline -> trans-4-hydroxy-L-proline + CO2 + Succinate in the cytosol. L-Proline,2-oxoglutarate:oxygen oxidoreductase (4-hydroxylating) (EC 1.14.11.2), encoded by BCSJ1_RS02710.
- trans-4-hydroxy-L-proline <-> cis-4-Hydroxy-D-proline in the cytosol. trans-4-Hydroxy-L-proline 2-epimerase (EC 5.1.1.8), encoded by BCSJ1_RS24145.
- cis-4-Hydroxy-D-proline + O2 -> 1-Pyrroline-4-hydroxy-2-carboxylate + Hydrogen peroxide + H+ in the cytosol. cis-4-Hydroxy-D-proline:oxygen oxidoreductase (deaminating) (EC 1.4.3.3), encoded by BCSJ1_RS24140.
- 1-Pyrroline-4-hydroxy-2-carboxylate + H2O + H+ <-> 2,5-Dioxopentanoate + Ammonium in the cytosol. 1-Pyrroline-4-hydroxy-2-carboxylate aminohydrolase (decyclizing) (EC 3.5.4.22), encoded by BCSJ1_RS24155.
- trans-4-hydroxy-L-proline + FAD <-> L-1-Pyrroline-3-hydroxy-5-carboxylate + FADH2 + H+ in the cytosol. Proline dehydrogenase (trans-4-Hydroxy-L-proline) (EC 1.5.99.8), encoded by BCSJ1_RS24600 or BCSJ1_RS27045.
- NAD+ + L-proline -> 1-Pyrroline-5-carboxylate + 2 H+ + NADH in the cytosol. L-ProlineNAD+ 5-Oxidoreductase (EC 1.5.1.2, 1.5.99.8), encoded by BCSJ1_RS20980 or BCSJ1_RS19605 or BCSJ1_RS17130.
- FAD + L-proline -> 1-Pyrroline-5-carboxylate + FADH2 + H+ in the cytosol. Proline Dehydrogenase (EC 1.5.-.-, 1.5.99.8), encoded by BCSJ1_RS24600 or BCSJ1_RS27045.
- S-Adenosyl-L-methionine + H+ -> S-Adenosylmethioninamine + CO2 in the cytosol. Adenosylmethionine Decarboxylase (EC 4.1.1.50), encoded by BCSJ1_RS07155 or BCSJ1_RS17645.
- Allophanate + H2O + 3 H+ -> 2 CO2 + 2 Ammonium in the cytosol. allophanate hydrolase (EC 3.5.1.54), encoded by BCSJ1_RS08470 and BCSJ1_RS08465.
- 4-Guanidinobutanamide + H2O -> 4-Guanidinobutanoate + Ammonium in the cytosol. amidase (EC 3.5.1.4), encoded by BCSJ1_RS16485.
- H2O + 2-Phenylacetamide -> Ammonium + phenylacetate in the cytosol. amidase (EC 3.5.1.4), encoded by BCSJ1_RS16485.
- Acetamide + H2O -> Acetate + Ammonium in the cytosol. amidase (EC 3.5.1.4), encoded by BCSJ1_RS16485.
- Acrylamide + H2O -> acrylate + Ammonium in the cytosol. amidase (EC 3.5.1.4), encoded by BCSJ1_RS16485.
- L-arginine + H+ -> agmatinium(2+) + CO2 in the cytosol. arginine decarboxylase (EC 4.1.1.19), encoded by BCSJ1_RS22765.
- agmatinium(2+) + H2O -> Putrescine + Urea in the cytosol. agmatinase (EC 3.5.3.11), encoded by BCSJ1_RS05415.
- 2-Oxoglutarate + erythro-4-hydroxy-L-glutamate(1-) -> 4-hydroxy-2-oxoglutarate(2-) + L-glutamate in the cytosol. L-Erythro-4-Hydroxyglutamate:2-Oxoglutarate Aminotransferase (EC 2.6.1.1), encoded by BCSJ1_RS00785 or BCSJ1_RS08130 or BCSJ1_RS02275.
- 5-Methylthioadenosine + H2O -> 5-Methylthio-D-ribose + Adenine in the cytosol. methylthioadenosine nucleosidase (EC 3.2.2.16), encoded by (BCSJ1_RS21720 or BCSJ1_RS18230 or BCSJ1_RS18225) and (BCSJ1_RS21720 or BCSJ1_RS18225 or BCSJ1_RS18230).
- 5-Methylthio-D-ribose + ATP -> 5-Methylthio-5-deoxy-D-ribose 1-phosphate + ADP + H+ in the cytosol. 5-methylthioribose kinase (EC 2.7.1.100), encoded by BCSJ1_RS16490 or BCSJ1_RS18830.
- 5-Methylthio-5-deoxy-D-ribose 1-phosphate <-> 5-Methylthio-5-deoxy-D-ribulose 1-phosphate in the cytosol. 5-Methylthioribose-1-Phosphate Isomerase (EC 5.3.1.23), encoded by BCSJ1_RS16495 or BCSJ1_RS18835.
- 5-Methylthio-5-deoxy-D-ribulose 1-phosphate -> 2,3-diketo-5-methylthio-1-phosphopentane + H2O in the cytosol. 5-Methylthio-5-Deoxy-D-Ribulose 1-Phosphate Dehydratase (EC 4.2.1.109), encoded by BCSJ1_RS16465.
- L-arginine + H+ + NADPH + O2 -> H2O + NADP+ + N-(omega)-Hydroxyarginine in the cytosol. Nitric Oxide Synthase (Intermediate Forming) (EC 1.14.13.39), encoded by BCSJ1_RS21185.
- NADPH + 2 N-(omega)-Hydroxyarginine + 2 O2 -> 2 L-citrulline + 2 H2O + H+ + NADP+ + 2 Nitric oxide in the cytosol. N-(omega)-Hydroxyarginine,NADPH:oxygen oxidoreductase (nitric-oxide-forming) (EC 1.14.13.165), encoded by BCSJ1_RS21185.
- Acetyl-CoA + Spermidine -> N(1)-acetylspermidinium(2+) + CoA + H+ in the cytosol. Spermidine acetyltransferase (EC 2.3.1.57), encoded by BCSJ1_RS25395.
- Acetyl-CoA + Spermidine -> CoA + H+ + N(8)-acetylspermidinium(2+) in the cytosol. Spermidine acetyltransferase (N8) (EC 2.3.1.57, 2.6.1.29), encoded by BCSJ1_RS25395.